A KEGG organism pathway
Organism: Streptomyces sp. RPA4-2 (Prokaryotes > Bacteria > Actinomycetota > Streptomyces)
The steps and any description are KEGG's general ones. This genome's genes are matched to them by orthology.

Reactions:
  2-Hydroxy-5-methyl-1-naphthoate => 2,7-Dihydroxy-5-methyl-1-naphthoate. 2-Hydroxy-5-methyl-1-naphthoate + 2 Reduced ferredoxin + 2 H+ + Oxygen <=> 2,7-Dihydroxy-5-methyl-1-naphthoate + 2 Oxidized ferredoxin + H2O (R10796, EC 1.14.15.31). Catalysed by 2-hydroxy-5-methyl-1-naphthoate 7-hydroxylase: HEP85_04745, HEP85_18450, HEP85_43865.
  D-Mannose 1-phosphate <=> NDP-D-mannose (R11429). Catalysed by NDP-mannose synthase: HEP85_42165.
  NDP-D-mannose <=> NDP-4-oxo-6-deoxy-D-mannose (R11430). Catalysed by NDP-hexose 4,6-dehydratase: HEP85_42170.
  NDP-2-amino-4-oxo-2,6-dideoxy-D-galactose <=> NDP-2-amino-2,6-dideoxy-D-galactose (R11433). Catalysed by NDP-hexose 4-ketoreductase: HEP85_00615, HEP85_26365, HEP85_42160.

Other genes on the map:
  HEP85_03910: epoxide hydrolase family protein [K21159]
  HEP85_35450: DUF5987 family protein [K21165]
  HEP85_35455: GMC family oxidoreductase [K21166]

This pathway is Biosynthesis of enediyne antibiotics - Streptomyces sp. RPA4-2.
KEGG pathway srpz01059
Class: Metabolism > Metabolism of terpenoids and polyketides

Enediyne natural products are potent antitumor antibiotics produced by a variety of Actinomycetes. Enediyne has a unique structure consisting of three building blocks: aromatic, sugar and enediyne core. The enediyne core contains two acetylenic groups conjugated to a double bond in a 9- or 10-membered ring, and it is synthesized by an iterative type I polyketide synthase and other tailoring proteins. The 10-membered enediyne such as calicheamicin also contains an allylic trisulfide group, which acts as a trigger for diradical formation. This diagram shows the biosynthesis of C-1027, maduropeptin, neocarzinostatin, kedarcidin and calicheamicin. Some aromatic moieties are synthesized via iterative type I polyketide synthases, and others are derived from chorismate and aromatic amino acids such as tyrosine and azatyrosine. Finally, the aromatic and sugar building blocks are attached to the enediyne core by acyltransferases, condensation enzymes and glucosyltransferases.
